Lactobacillus reuteri strain KLR2007 (Tjmoutinho/Lactobacillus): Limonene and pinene degradation
Organism: Limosilactobacillus reuteri
3 reactions and 2 genes.
The model file names no subsystems; reactions are grouped by the subsystem or pathway that their identifiers have in BiGG, VMH, KEGG or MetaCyc, so a group may be only a fragment of its pathway.

- H2O + NAD + trans-2-Methyl-5-isopropylhexa-2,5-dienal <=> NADH + 2 H+ + trans-2-Methyl-5-isopropylhexa-2,5-dienoic acid in the cytosol. trans-2-Methyl-5-isopropylhexa-2,5-dienal dehydrogenase (EC 1.2.1.-), encoded by 1598_._298_._peg_._1426.
- H2O + NAD + cis-2-Methyl-5-isopropylhexa-2,5-dienal <=> NADH + 2 H+ + cis-2-Methyl-5-isopropylhexa-2,5-dienoic acid in the cytosol. cis-2-Methyl-5-isopropylhexa-2,5-dienal dehydrogenase (EC 1.2.1.-), encoded by 1598_._298_._peg_._1426.
- H2O + 4-Isopropenyl-2-oxy-cyclohexanecarboxyl-CoA <=> H+ + 3-Isopropenylpimelyl-CoA in the cytosol. rxn04238 (EC 3.7.1.-), encoded by 1598_._298_._peg_._580.